Biosynthesis of vancomycin group antibiotics in Sulfolobus islandicus (strain L.D.8.5 / Lassen #2)
Subsystem of Path2Models BMID000000140850, a genome-scale metabolic model of Sulfolobus islandicus (strain L.D.8.5 / Lassen #2). It holds 1 reaction and 3 genes.
The model assigns no subsystems; reactions are grouped by the KEGG pathway of their KEGG reaction, so a group may be only a fragment of its pathway. Arrows are two-way because the pipeline did not curate directions.

1. dTDPglucose 4,6-hydro-lyase (MNXR5009_i), EC 4.2.1.46
   H2O + dTDP-4-dehydro-6-deoxy-alpha-D-glucose ⇌ dTDP-alpha-D-glucose  (intracellular)
   Genes: LD85_0641 or LD85_1087 or LD85_1117

Genes: LD85_0641, LD85_1087, LD85_1117